Fatty acid biosynthesis in Shewanella baltica OS678
Subsystem of KBase model GCF_000178875.2, a genome-scale metabolic model of Shewanella baltica OS678. It holds 21 reactions and 16 genes.
The model file names no subsystems; reactions are grouped by the subsystem or pathway that their identifiers have in BiGG, VMH, KEGG or MetaCyc, so a group may be only a fragment of its pathway.

1. biotin-carboxyl-carrier-protein:carbon-dioxide ligase (ADP-forming) (rxn06672_c0), EC 6.3.4.14
   ATP + H2CO3 + Holo-[carboxylase] <=> ADP + Phosphate + H+ + Carboxybiotin-carboxyl-carrier protein  (cytosol)
   Genes: accB [SBAL678_RS43550] and birA [SBAL678_RS24290] and SBAL678_RS27700

2. [Acyl-carrier-protein] acetyltransferase (rxn05458_c0)
   CoA + H+ + hexadecanoyl-acp <=> Palmitoyl-CoA + ACP  (cytosol)
   Genes: fabD [SBAL678_RS32305]

3. Malonyl-CoA:[acyl-carrier-protein] S-malonyltransferase (rxn05465_c0), EC 2.3.1.39, 2.3.1.85, 2.3.1.86
   H+ + Malonyl-CoA + ACP <=> CoA + Malonyl-acyl-carrierprotein-  (cytosol)
   Genes: fabD [SBAL678_RS32305]

4. butyryl-[acyl-carrier protein]:malonyl-[acyl-carrier-protein] C-acyltransferase (decarboxylating) (rxn05346_c0), EC 2.3.1.179, 2.3.1.180, 2.3.1.41
   Butyryl-ACP + Malonyl-acyl-carrierprotein- => CO2 + 3-Oxohexanoyl-[acp] + ACP  (cytosol)
   Genes: (SBAL678_RS32300 and SBAL678_RS37270 and SBAL678_RS37200 and fabF [SBAL678_RS32320]) or fabB [SBAL678_RS37650]

5. (3R)-3-Hydroxyhexanoyl-[acyl-carrier-protein]:NADP+ oxidoreductase (rxn05337_c0), EC 1.1.1.100, 2.3.1.85, 2.3.1.86
   NADP + D-3-Hydroxyhexanoyl-[acp] <=> NADPH + 3-Oxohexanoyl-[acp]  (cytosol)
   Genes: fabG [SBAL678_RS32310]

6. acetyl-CoA:[acyl-carrier-protein] S-acetyltransferase (rxn05349_c0), EC 2.3.1.179, 2.3.1.180, 2.3.1.38
   Acetyl-CoA + ACP <=> CoA + Acetyl-ACP  (cytosol)
   Genes: SBAL678_RS32300 and SBAL678_RS37270 and SBAL678_RS37200 and fabF [SBAL678_RS32320]

7. Acyl-[acyl-carrier-protein]:malonyl-[acyl-carrier-protein] C-acyltransferase (decarboxylating) (rxn05347_c0), EC 2.3.1.179, 2.3.1.180, 2.3.1.41
   Malonyl-acyl-carrierprotein- + Acetyl-ACP => CO2 + Acetoacetyl-ACP + ACP  (cytosol)
   Genes: (SBAL678_RS32300 and SBAL678_RS37270 and SBAL678_RS37200 and fabF [SBAL678_RS32320]) or fabB [SBAL678_RS37650]

8. (3R)-3-Hydroxybutanoyl-[acyl-carrier protein]:NADP+ oxidoreductase (rxn05339_c0), EC 1.1.1.100, 2.3.1.85, 2.3.1.86
   NADP + (R)-3-Hydroxybutanoyl-[acyl-carrier protein] <=> NADPH + Acetoacetyl-ACP  (cytosol)
   Genes: fabG [SBAL678_RS32310]

9. fatty-acyl-ACP synthase (n-C14:0ACP), mitochondrial (rxn09436_c0)
   H2O + 2 NADP + CO2 + Myristoyl-ACP + ACP => 2 NADPH + 2 H+ + Dodecanoyl-ACP + Malonyl-acyl-carrierprotein-  (cytosol)

10. dodecanoyl-[acyl-carrier-protein]:malonyl-[acyl-carrier-protein] C-acyltransferase (decarboxylating) (rxn05345_c0), EC 2.3.1.179, 2.3.1.180, 2.3.1.41
   Dodecanoyl-ACP + Malonyl-acyl-carrierprotein- => CO2 + 3-oxotetradecanoyl-acp + ACP  (cytosol)
   Genes: (SBAL678_RS32300 and SBAL678_RS37270 and SBAL678_RS37200 and fabF [SBAL678_RS32320]) or fabB [SBAL678_RS37650]

11. (3R)-3-Hydroxytetradecanoyl-[acyl-carrier-protein]:NADP+ oxidoreductase (rxn05342_c0), EC 1.1.1.100, 2.3.1.85, 2.3.1.86
   NADP + HMA <=> NADPH + 3-oxotetradecanoyl-acp  (cytosol)
   Genes: fabG [SBAL678_RS32310]

12. hexanoyl-[acyl-carrier protein]:malonyl-[acyl-carrier-protein] C-acyltransferase (decarboxylating) (rxn05350_c0), EC 2.3.1.179, 2.3.1.180, 2.3.1.41
   H+ + Hexanoyl-ACP + Malonyl-acyl-carrierprotein- => CO2 + 3-oxooctanoyl-acp + ACP  (cytosol)
   Genes: (SBAL678_RS32300 and SBAL678_RS37270 and SBAL678_RS37200 and fabF [SBAL678_RS32320]) or fabB [SBAL678_RS37650]

13. (3R)-3-Hydroxyoctanoyl-[acyl-carrier-protein]:NADP+ oxidoreductase (rxn05341_c0), EC 1.1.1.100, 2.3.1.85, 2.3.1.86
   NADP + (R)-3-Hydroxyoctanoyl-[acyl-carrier protein] <=> NADPH + H+ + 3-oxooctanoyl-acp  (cytosol)
   Genes: fabG [SBAL678_RS32310]

14. Decanoyl-[acyl-carrier protein]:malonyl-[acyl-carrier-protein] C-acyltransferase (decarboxylating) (rxn05348_c0), EC 2.3.1.179, 2.3.1.180, 2.3.1.41
   Decanoyl-ACP + Malonyl-acyl-carrierprotein- => CO2 + 3-oxododecanoyl-acp + ACP  (cytosol)
   Genes: (SBAL678_RS32300 and SBAL678_RS37270 and SBAL678_RS37200 and fabF [SBAL678_RS32320]) or fabB [SBAL678_RS37650]

15. (3R)-3-Hydroxydodecanoyl-[acyl-carrier-protein]:NADP+ oxidoreductase (rxn05340_c0), EC 1.1.1.100, 2.3.1.85, 2.3.1.86
   NADP + D-3-Hydroxydodecanoyl-[acp] <=> NADPH + 3-oxododecanoyl-acp  (cytosol)
   Genes: fabG [SBAL678_RS32310]

16. Tetradecanoyl-[acyl-carrier protein]:malonyl-[acyl-carrier-protein] C-acyltransferase (decarboxylating) (rxn05344_c0), EC 2.3.1.179, 2.3.1.180, 2.3.1.41
   Myristoyl-ACP + Malonyl-acyl-carrierprotein- => CO2 + 3-oxohexadecanoyl-acp + ACP  (cytosol)
   Genes: (SBAL678_RS32300 and SBAL678_RS37270 and SBAL678_RS37200 and fabF [SBAL678_RS32320]) or fabB [SBAL678_RS37650]

17. (3R)-3-Hydroxypalmitoyl-[acyl-carrier-protein]:NADP+ oxidoreductase (rxn05336_c0), EC 1.1.1.100, 2.3.1.85, 2.3.1.86
   NADP + R-3-hydroxypalmitoyl-acyl-carrierprotein- <=> NADPH + 3-oxohexadecanoyl-acp  (cytosol)
   Genes: fabG [SBAL678_RS32310]

18. Octanoyl-[acyl-carrier protein]:malonyl-[acyl-carrier-protein] C-acyltransferase (decarboxylating) (rxn05343_c0), EC 2.3.1.179, 2.3.1.180, 2.3.1.41
   Octanoyl-ACP + Malonyl-acyl-carrierprotein- => CO2 + 3-oxodecanoyl-acp + ACP  (cytosol)
   Genes: (SBAL678_RS32300 and SBAL678_RS37270 and SBAL678_RS37200 and fabF [SBAL678_RS32320]) or fabB [SBAL678_RS37650]

19. (3R)-3-Hydroxydecanoyl-[acyl-carrier-protein]:NADP+ oxidoreductase (rxn05338_c0), EC 1.1.1.100, 2.3.1.85, 2.3.1.86
   NADP + (R)-3-Hydroxydecanoyl-[acyl-carrier protein] <=> NADPH + H+ + 3-oxodecanoyl-acp  (cytosol)
   Genes: fabG [SBAL678_RS32310]

20. fatty-acid--CoA ligase (hexadecenoate), peroxisomal (rxn09450_c0)
   ATP + CoA + hexadecenoate => PPi + AMP + Hexadecenoyl-CoA  (cytosol)
   Genes: SBAL678_RS28760 and SBAL678_RS25190 and fadD [SBAL678_RS33045] and SBAL678_RS23740 and SBAL678_RS37035

21. Palmitate:CoA ligase (AMP-forming) (rxn00947_c0), EC 6.2.1.3
   ATP + CoA + Palmitate => PPi + AMP + H+ + Palmitoyl-CoA  (cytosol)
   Genes: (SBAL678_RS28760 and SBAL678_RS25190 and fadD [SBAL678_RS33045] and SBAL678_RS23740 and SBAL678_RS37035) or SBAL678_RS38365